Cardiolipin Biosynthesis CL(12:0/16:1(11Z)/16:1(11Z)/22:1(9Z)) (SMP0006500, PW007298)

Organism: Saccharomyces cerevisiae
Category: Metabolite Pathway / Metabolic

Summary:
The biosynthesis of cardiolipin (CL) begins in the endoplasmic reticulum. Glycerone phosphate interacts with an NADPH resulting in the release of NADP and glycerol 3-phosphate. Glycerol 3-phosphate reacts with glycerol-3-phosphate O-acyltransferase resulting in the release of 1-acyl-sn-glycerol 3-phosphate (lysophosphatidic acid or LysoPA). The resulting compound reacts with an acyl-CoA via lysophosphatidate acyltransferase, resulting in the release of a phosphatidic acid (PA or 1,2-diacyl-sn-glycerol 3-phosphate). Phosphatidic acid is transported to the mitochondrial outer membrane. Once in, it gets transported into the mitochondrial inner membrane. The phosphatidic acid reacts with cytidine triphosphate through a phosphatidate cytidyltransferase resulting in the release of a CDP-diacylglycerol (CDP-DG). The resulting compound reacts with a glycerol 3-phosphate through a CDP-diacylglycerol-glycerol-3-phosphate 3-phosphatidyltransferase resulting in the release of cytidine monophosphate and phosphatidylglycerophosphate (PGP). PGP reacts with phosphatidylglycerophosphatase GEP4 resulting in the release of phosphatidylglycerol (PG). PG reacts with a CDP-DG through a cardiolipin synthase resulting in the release of CL and cytidine monophosphate. Cardiolipin remodelling begins with the removal of an acyl chain to form 1-monolysocardiolipin (1-MLCL) via the lipase Cld1p. This is followed by the enzyme Taz1p transferring an acyl chain from a phospholipid (e.g. phosphatidylcholine) to reform cardiolipin.

Proteins:
Glycerol-3-phosphate O-acyltransferase 2 (GPT2, P36148); Glycerol-3-phosphate O-acyltransferase 1 (SCT1, P32784); acyl-CoA:lyso-phospholipid acyltransferase (ALE1, Q08548); Probable 1-acyl-sn-glycerol-3-phosphate acyltransferase (SLC1, P33333); Lipase 4 (TGL4, P36165); Lysophosphatidic acid:oleoyl-CoA acyltransferase 1 (LOA1, Q06508); Lipase 5 (TGL5, Q12043); CDP-diacylglycerol--glycerol-3-phosphate 3-phosphatidyltransferase (PGS1, P25578); Phosphatidate cytidylyltransferase, mitochondrial (TAM41, P53230); Phosphatidylglycerophosphatase GEP4, mitochondrial (GEP4, P38812); Protein UPS1, mitochondrial (UPS1, Q05776); Mitochondrial distribution and morphology protein 34 (MDM34, P53083); Phosphatidate cytidylyltransferase (CDS1, P38221); Mitochondrial distribution and morphology protein 35 (MDM35, O60200); Maintenance of mitochondrial morphology protein 1 (MMM1, P41800); Mitochondrial distribution and morphology protein 10 (MDM10, P18409); Mitochondrial distribution and morphology protein 12 (MDM12, Q92328); Cardiolipin synthase (CMP-forming) (CRD1, Q07560); lipase Cldp1 (CENPK1137D_3078, N1P9W4); transacylase Taz1p (CENPK1137D_1833, N1NWI7)

Metabolites:
(2E)-Hexadecenoyl-CoA; 1-MLCL(0:0/16:0/16:0/16:0); 1-palmitoylglycerol 3-phosphate; 2-MLCL(16:0/16:0/16:0/0:0); CDP-DG(12:0/16:1(11Z)); CDP-DG(16:1(11Z)/22:1(9Z)); CL(12:0/16:1(11Z)/16:1(11Z)/22:1(9Z)); Coenzyme A; Cytidine monophosphate; Cytidine triphosphate; Glycerol 3-phosphate; Glycerone phosphate; Hydrogen Ion; NADP; NADPH; PA(12:0/16:1(11Z)); PG(16:0/16:0); PGP(16:0/16:0); Palmityl-CoA; Phosphate; Pyrophosphate; Water

Reactions and transport:
1. Hydrogen Ion + Glycerone phosphate + NADPH => NADP + Glycerol 3-phosphate
2. (2E)-Hexadecenoyl-CoA + Glycerol 3-phosphate => Coenzyme A + 1-palmitoylglycerol 3-phosphate; catalyst: Glycerol-3-phosphate O-acyltransferase (GPT2, SCT1)
3. Palmityl-CoA + 1-palmitoylglycerol 3-phosphate => Coenzyme A + PA(12:0/16:1(11Z)); catalyst: oleoyl-CoA: lysophosphatidate acyltransferase (LOA1, ALE1, TGL4, SLC1, TGL5)
4. Transport: PA(12:0/16:1(11Z)) [Mitochondrial Outer Membrane] => PA(12:0/16:1(11Z)) [Inner Membrane]; transporter: Ups1/Mdm35p heterodimer (UPS1, MDM35)
5. Transport: PA(12:0/16:1(11Z)) [Endoplasmic Reticulum] => PA(12:0/16:1(11Z)) [Mitochondrial Outer Membrane]; transporter: ERMES COMPLEX (MMM1, MDM12, MDM10, MDM34)
6. Cytidine triphosphate + Hydrogen Ion + PA(12:0/16:1(11Z)) => Pyrophosphate + CDP-DG(12:0/16:1(11Z)); catalyst: Phosphatidate cytidylyltransferase (CDS1, TAM41); EC 2.7.7.41
7. Glycerol 3-phosphate + CDP-DG(12:0/16:1(11Z)) => Cytidine monophosphate + PGP(16:0/16:0) + Hydrogen Ion; catalyst: CDP-diacylglycerol--glycerol-3-phosphate 3-phosphatidyltransferase (PGS1); EC 2.7.8.5
8. Water + PGP(16:0/16:0) => PG(16:0/16:0) + Phosphate; catalyst: Phosphatidylglycerophosphatase GEP4, mitochondrial (GEP4); EC 3.1.3.27
9. CDP-DG(16:1(11Z)/22:1(9Z)) + PG(16:0/16:0) => Cytidine monophosphate + Hydrogen Ion + CL(12:0/16:1(11Z)/16:1(11Z)/22:1(9Z)); catalyst: Cardiolipin synthase (CMP-forming) (CRD1); EC 2.7.8.41
10. CL(12:0/16:1(11Z)/16:1(11Z)/22:1(9Z)) => CL(12:0/16:1(11Z)/16:1(11Z)/22:1(9Z)) (the change is not specified)
11. CL(12:0/16:1(11Z)/16:1(11Z)/22:1(9Z)) => 1-MLCL(0:0/16:0/16:0/16:0); catalyst: lipase Cldp1 (CENPK1137D_3078)
12. 1-MLCL(0:0/16:0/16:0/16:0) => 2-MLCL(16:0/16:0/16:0/0:0)
13. 2-MLCL(16:0/16:0/16:0/0:0) => 2-MLCL(16:0/16:0/16:0/0:0) (the change is not specified)
14. 2-MLCL(16:0/16:0/16:0/0:0) => CL(12:0/16:1(11Z)/16:1(11Z)/22:1(9Z)); catalyst: transacylase Taz1p (CENPK1137D_1833)

References:
PMID 8196651, PMID 7961476, PMID 15210723, PMID 7476212, PMID 8789261, PMID 9169874, PMID 11544256, PMID 8196765, PMID 24374639, PMID 7608137, PMID 1332308, PMID 8972579, PMID 8203164